One subsystem of 8209 (SBRG/Pseudomonas_putida_GEMs), a genome-scale metabolic model of an organism or community that the file does not name: 14 reactions and 6 genes.
The model file names no subsystems; reactions are grouped by the subsystem or pathway that their identifiers have in BiGG, VMH, KEGG or MetaCyc, so a group may be only a fragment of its pathway.

1. galactosyltransferase LPS core synthesis galactosyl 1 3Hep1 heptosyl 1 3 heptosyl 1 5 kdo2 lipidA
   Heptosyl heptosyl kdo2 lipidA from pseudomonas + UDPgalactose => Galactosyl heptosyl heptosyl kdo2 lipidA + H+ + UDP  (cytosol)
   Genes: PP_0343

2. glucosyltransferase LPS core synthesis glycosyl 1 4 galactosyl 1 3Hep1 heptosyl 1 3 heptosyl 1 5 kdo2 lipidA
   Galactosyl heptosyl heptosyl kdo2 lipidA + UDPglucose => Glucosyl 1 4 galactosyl 1 3 heptosyl 1 3 heptosyl 1 5 kdo2 lipidA + H+ + UDP  (cytosol)
   Genes: PP_4943

3. LPS heptose kinase I P putida LPS core synthesis
   ATP + Heptosyl heptosyl kdo2 lipidA from pseudomonas => ADP + H+ + Heptosyl 1 3 phospho 4 heptosyl 1 5 kdo2 lipidA  (cytosol)
   Genes: PP_0344

4. LPS heptose kinase II Pputida LPS core synthesis
   ATP + Heptosyl 1 3 phospho 4 heptosyl 1 5 kdo2 lipidA => ADP + H+ + Heptosyl 1 3 biphospho 2 4 heptosyl 1 5 kdo2 lipidA  (cytosol)
   Genes: PP_0346

5. phosphoethanolamine transferase c C161
   Heptosyl 1 3 biphospho 2 4 heptosyl 1 5 kdo2 lipidA + Phosphatidylethanolamine (dihexadec-9enoyl, n-C16:1) => 1,2-Diacyl-sn-glycerol (dihexadec-9-enoyl, n-C16:1) + Heptosyl 1 3 ethanolaminephosphate 2 phospho 4 heptosyl 1 5 kdo2 lipidA  (cytosol)

6. LPS heptose kinase III Pputida LPS core synthesis
   ATP + Heptosyl 1 3 ethanolaminephosphate 2 phospho 4 heptosyl 1 5 kdo2 lipidA => ADP + H+ + Phospho 6 heptosyl 1 3 ethanolaminephosphate 2 phospho 4 heptosyl 1 5 kdo2 lipidA  (cytosol)
   Genes: PP_0346

7. LPS heptose carbamoyltransferase LPS core P putida synthesis
   Carbamoyl phosphate + Phospho 6 heptosyl 1 3 ethanolaminephosphate 2 phospho 4 heptosyl 1 5 kdo2 lipidA => H+ + Carbamyl 7 phospho 6 heptosyl 1 3 ethanolaminephosphate 2 phospho 4 heptosyl 1 5 kdo2 lipidA + Phosphate  (cytosol)
   Genes: PP_4944

8. galactosyltransferase LPS core synthesis galactosyl 1 3Hep1 heptosyl 1 3 heptosyl 1 5 kdo2 lipidA
   Carbamyl 7 phospho 6 heptosyl 1 3 ethanolaminephosphate 2 phospho 4 heptosyl 1 5 kdo2 lipidA + UDPgalactose => Galactosyl 1 3 LPS inner core kt + H+ + UDP  (cytosol)
   Genes: PP_0343

9. glucosyltransferase LPS core synthesis glycosyl 1 4 galactosyl 1 3Hep1 heptosyl 1 3 heptosyl 1 5 kdo2 lipidA
   Galactosyl 1 3 LPS inner core kt + UDPglucose => Glucosyl 1 4 galactosyl 1 3 LPS iner core kt + H+ + UDP  (cytosol)
   Genes: PP_4943

10. LPS alanyltransferase LPS core Pputida synthesis
   L-Alanyl-tRNA(Ala) + Glucosyl 1 4 galactosyl 1 3 LPS iner core kt => Glucosyl 1 4 alanyl 2 galactosyl 1 3Hep1 heptosyl 1 3 heptosyl 1 5 kdo2 lipidA + TRNA(Ala)  (cytosol)

11. glycosyltransferase III LPS core synthesis glucosyl 1 3 glucosyl 1 4 alanyl 2 galactosyl 1 3Hep1 heptosyl 1 3 heptosyl 1 5 kdo2 lipidA
   Glucosyl 1 4 alanyl 2 galactosyl 1 3Hep1 heptosyl 1 3 heptosyl 1 5 kdo2 lipidA + UDPglucose => Glucosyl 1 3 glucosyl 1 4 alanyl 2 galactosyl 1 3Hep1 heptosyl 1 3 heptosyl 1 5 kdo2 lipidA + H+ + UDP  (cytosol)

12. glycosyltransferase IV LPS core synthesis glucosyl 1 6 glucosyl 1 3 glucosyl 1 4 alanyl 2 galactosyl 1 3Hep1 heptosyl 1 3 heptosyl 1 5 kdo2 lipidA
   Glucosyl 1 3 glucosyl 1 4 alanyl 2 galactosyl 1 3Hep1 heptosyl 1 3 heptosyl 1 5 kdo2 lipidA + UDPglucose => H+ + Lipopolysaccharide core Pputida + UDP  (cytosol)

13. core oligosaccharide lipid A transport via ABC system periplasm
   ATP [cytosol] + H2O [cytosol] + Lipopolysaccharide core Pputida [cytosol] => ADP [cytosol] + H+ [cytosol] + Lipopolysaccharide core Pputida [compartment p] + Phosphate [cytosol]
   Genes: PP_4935

14. phosphoethanolamine transferase c C181
   Heptosyl 1 3 biphospho 2 4 heptosyl 1 5 kdo2 lipidA + Phosphatidylethanolamine (dioctadec-11-enoyl, n-C18:1) => 1,2-Diacyl-sn-glycerol (dioctadec-11-enoyl, n-C18:1) + Heptosyl 1 3 ethanolaminephosphate 2 phospho 4 heptosyl 1 5 kdo2 lipidA  (cytosol)

Genes: PP_4935, PP_0343, PP_4943, PP_4944, PP_0344, PP_0346

Subsystem: Cell Envelope Biosynthesis, LPS Biosynthesis